Aminosugar metabolism in Blautia nov ERR1204065
Subsystem of AGORA2 Blautia nov ERR1204065, a genome-scale metabolic model of Blautia nov ERR1204065, version 2.01. It holds 11 reactions and 14 genes.

- N-acetyl-D-glucosamine ⇌ N-acetyl-D-mannosamine in the cytosol. N-Acetylglucosamine 2-Epimerase (EC 5.1.3.8), encoded by ERR1204065.contigs.RAST.CDS.2822.
- N-acetyl-D-mannosamine + ATP → N-acetyl-D-mannosamine 6-phosphate(2-) + ADP + proton in the cytosol. N-Acetyl-D-Mannosamine Kinase (EC 2.7.1.60), encoded by ERR1204065.contigs.RAST.CDS.735.
- N-acetyl-D-glucosamine 6-phosphate(2-) + Water → Acetate + D-Glucosamine 6-phosphate in the cytosol. N-Acetylglucosamine-6-Phosphate Deacetylase (EC 3.5.1.25), encoded by ERR1204065.contigs.RAST.CDS.592.
- D-Glucosamine 6-phosphate + Water → D-Fructose 6-phosphate + Ammonium in the cytosol. Glucosamine-6-Phosphate Deaminase (EC 3.5.99.6), encoded by ERR1204065.contigs.RAST.CDS.593.
- D-Fructose 6-phosphate + L-glutamine → D-Glucosamine 6-phosphate + L-glutamate in the cytosol. Glutamine-Fructose-6-Phosphate Transaminase (EC 2.6.1.16), encoded by ERR1204065.contigs.RAST.CDS.137 or ERR1204065.contigs.RAST.CDS.700.
- N-Acetyl-D-glucosamine 1-phosphate + proton + UTP → Diphosphate + UDP-N-acetyl-alpha-D-glucosamine(2-) in the cytosol. UDP-N-Acetylglucosamine Diphosphorylase (EC 2.7.7.23), encoded by ERR1204065.contigs.RAST.CDS.161 and unknown gene.
- UDP-N-acetyl-alpha-D-glucosamine(2-) ⇌ UDP-N-acetyl-D-mannosamine in the cytosol. UDP-N-acetylglucosamine 2-epimerase (EC 5.1.3.14), no gene assigned.
- UDP-N-acetyl-D-mannosamine + Undecaprenyl diphospho N-acetyl-glucosamine ⇌ N-Acetyl-beta-D-mannosaminyl-1,4-N-acetyl-D- glucosaminyldiphosphoundecaprenol + proton + UDP in the cytosol. beta-1,4-N-acetylmannosaminyltransferase (EC 2.4.1.187), encoded by ERR1204065.contigs.RAST.CDS.1356.
- UDP-N-acetyl-alpha-D-glucosamine(2-) ⇌ UDP-N-acetyl-D-galactosamine(2-) in the cytosol. UDP-N-Acetylglucosamine 4-Epimerase (EC 5.1.3.7), encoded by ERR1204065.contigs.RAST.CDS.3231 or ERR1204065.contigs.RAST.CDS.1577 or ERR1204065.contigs.RAST.CDS.2513.
- Phosphoenolpyruvate + UDP-N-acetyl-alpha-D-glucosamine(2-) ⇌ hydrogenphosphate + UDP-N-acetyl-3-O-(1-carboxyvinyl)-D-glucosamine in the cytosol. UDP-N-acetylglucosamine 1-carboxyvinyltransferase (EC 2.5.1.7), encoded by ERR1204065.contigs.RAST.CDS.988 or ERR1204065.contigs.RAST.CDS.560.
- UDP-D-galactose(2-) → UDP-D-galacto-1,4-furanose in the cytosol. UDPgalactopyranose mutase (EC 5.4.99.9), encoded by ERR1204065.contigs.RAST.CDS.2514.